AGORA 1.03 Bifidobacterium longum DJO10A: Pentose and glucuronate interconversions
Organism: Bifidobacterium longum DJO10A
6 reactions and 5 genes.

- L-arabinitol + NADP+ ⇌ L-arabinose + H+ + NADPH in the cytosol. L-arabinitol:NADP oxidoreductase, encoded by 6666666.58915.peg.1924.
- L-arabinose ⇌ L-Ribulose in the cytosol. L-arabinose isomerase (EC 5.3.1.4, 5.3.1.5), encoded by 6666666.58915.peg.1057.
- L-Ribulose 5-phosphate ⇌ L-Xylulose 5-phosphate in the cytosol. L-ribulose-5-phosphate 3-epimerase, encoded by 6666666.58915.peg.505.
- D-ribulose → D-Arabinose in the cytosol. Ribulose isomerase, irreversible, no gene assigned.
- L-Ribulose 5-phosphate ⇌ D-xylulose 5-phosphate(2-) in the cytosol. L-ribulose-phosphate 4-epimerase (EC 5.1.3.4), encoded by 6666666.58915.peg.1058.
- aldehydo-D-xylose ⇌ D-xylulose in the cytosol. xylose isomerase (EC 5.3.1.5), encoded by 6666666.58915.peg.1929.